Lactobacillus plantarum strain P14 (Tjmoutinho/Lactobacillus): Reactions with no subsystem (part 2 of 2)
Organism: Lactiplantibacillus plantarum
287 reactions and 247 genes.

reaction | equation | compartment | EC | gene rule | PMID
rxn05379_c: 12-methyl-tetra-decanoyl-ACP:malonyl-[acyl-carrier-protein] C-acyltransferase (decarboxylating) | Malonyl-acyl-carrierprotein- + 12-methyl-tetra-decanoyl-ACP -> CO2 + ACP + 14-methyl-3-oxo-hexa-decanoyl-ACP | cytosol | 2.3.1.0 | (1590_._351_._peg_._2933 or 1590_._351_._peg_._342) and 1590_._351_._peg_._346 | -
rxn05380_c: 14-methyl-3-oxo-hexa-decanoyl-ACP:NADP+ oxidoreductase | NADPH + H+ + 14-methyl-3-oxo-hexa-decanoyl-ACP -> NADP + 14-methyl-3-hydroxy-hexa-decanoyl-ACP | cytosol | 1.1.1.0 | - | -
rxn05381_c: 14-methyl-3-hydroxy-hexa-decanoyl-ACP hydro-lyase | 14-methyl-3-hydroxy-hexa-decanoyl-ACP -> H2O + 14-methyl-trans-hexa-dec-2-enoyl-ACP | cytosol | 4.2.1.0 | - | -
rxn05438_c: 14-methyl-trans-hexa-dec-2-enoyl-ACP:NAD+ oxidoreductase (A-specific) | NADH + H+ + 14-methyl-trans-hexa-dec-2-enoyl-ACP -> NAD + 14-methyl-hexa-decanoyl-ACP | cytosol | 1.3.1.0 | 1590_._351_._peg_._352 | -
rxn13783_c: DNA replication | -> DNA replication | cytosol | - | 1590_._351_._peg_._1517 and 1590_._351_._peg_._1518 and 1590_._351_._peg_._1521 and 1590_._351_._peg_._1522 and 1590_._351_._peg_._1524 and 1590_._351_._peg_._204 and 1590_._351_._peg_._2623 and 1590_._351_._peg_._2885 and 1590_._351_._peg_._2892 and 1590_._351_._peg_._294 and 1590_._351_._peg_._310 and 1590_._351_._peg_._494 and 1590_._351_._peg_._495 and 1590_._351_._peg_._502 and 1590_._351_._peg_._527 and 1590_._351_._peg_._536 and 1590_._351_._peg_._537 and 1590_._351_._peg_._544 and 1590_._351_._peg_._746 | -
rxn03046_c: ATP:guanidinoethyyl-methyl-phosphate phosphotransferase | ATP + Guanidinoethyl methyl phosphate <-> ADP + H+ + N'-Phosphoguanidinoethyl methyl phosphate | cytosol | 2.7.3.7 | 1590_._351_._peg_._2780 | -
rxn00771_c: ATP:D-ribose-5-phosphate 1-phosphotransferase | ATP + H+ + ribose-5-phosphate <-> ADP + Ribose 1,5-bisphosphate | cytosol | 2.7.1.18 | 1590_._351_._peg_._3100 | -
rxn10304_c: isopentadecanoyl-lipoteichoic acid synthesis (n=24), linked, glucose substituted | 24 UDP-glucose + Isopentadecanoyllipoteichoic acid (n=24), linked, unsubstituted <-> 24 UDP + Isopentadecanoyllipoteichoic acid (n=24), linked, glucose substituted | cytosol | 2.4.1.52 | 1590_._351_._peg_._1130 or 1590_._351_._peg_._3 or 1590_._351_._peg_._4 or 1590_._351_._peg_._5 | -
rxn10225_c: isohexadecanoyl-phosphatidate cytidylyltransferase | CTP + 1,2-diisohexadecanoyl-sn-glycerol 3-phosphate <-> PPi + H+ + CDP-1,2-diisohexadecanoylglycerol | cytosol | 2.7.7.41 | 1590_._351_._peg_._672 | -
rxn03463_c: rxn03463 | CMP-N-acetylneuraminate + GT1a <-> CMP + H+ + GQ1 | cytosol | 2.4.99.8 | 1590_._351_._peg_._282 | -
rxn03465_c: Acylneuraminyl hydrolase | Neu5Ac + GT1b <-> H2O + GQ1 | cytosol | 3.2.1.18 | 1590_._351_._peg_._1462 | -
rxn00816_c: Lactose galactohydrolase | H2O + LACT <-> D-Glucose + Galactose | cytosol | 3.2.1.108, 3.2.1.23 | 1590_._351_._peg_._1352 or 1590_._351_._peg_._1339 or 1590_._351_._peg_._1353 or 1590_._351_._peg_._1339 | -
rxn08934_c: Maltodextrin glucosidase (maltopentaose) | H2O + Maltopentaose <-> D-Glucose + Maltotetraose | cytosol | - | 1590_._351_._peg_._1460 or 1590_._351_._peg_._1668 or 1590_._351_._peg_._1682 or 1590_._351_._peg_._1685 | -
rxn08935_c: Maltodextrin glucosidase (maltohexaose) | H2O + Maltohexaose <-> D-Glucose + Maltopentaose | cytosol | - | 1590_._351_._peg_._1460 or 1590_._351_._peg_._1668 or 1590_._351_._peg_._1682 or 1590_._351_._peg_._1685 | -
rxn08933_c: Maltodextrin glucosidase (maltotetraose) | H2O + Maltotetraose <-> D-Glucose + Amylotriose | cytosol | - | 1590_._351_._peg_._1460 or 1590_._351_._peg_._1668 or 1590_._351_._peg_._1682 or 1590_._351_._peg_._1685 | -
rxn00223_c: D-glucose aldose-ketose-isomerase | D-Glucose <-> D-Fructose | cytosol | 5.3.1.5 | 1590_._351_._peg_._2414 | -
rxn00547_c: ATP:D-fructose 6-phosphotransferase | ATP + D-Fructose <-> ADP + H+ + D-fructose-6-phosphate | cytosol | 2.7.1.1, 2.7.1.4 | 1590_._351_._peg_._1469 or 1590_._351_._peg_._1678 or 1590_._351_._peg_._905 | -
rxn00557_c: ITP:D-fructose-6-phosphate 1-phosphotransferase | ITP + D-fructose-6-phosphate <-> H+ + IDP + D-fructose-1,6-bisphosphate | cytosol | 2.7.1.11 | 1590_._351_._peg_._21 or 1590_._351_._peg_._2514 | -
rxn00556_c: UTP:D-fructose-6-phosphate 1-phosphotransferase | UTP + D-fructose-6-phosphate <-> UDP + H+ + D-fructose-1,6-bisphosphate | cytosol | 2.7.1.11 | 1590_._351_._peg_._21 or 1590_._351_._peg_._2514 | -
rxn04043_c: ADP:D-fructose-6-phosphate 1-phosphotransferase | ADP + D-fructose-6-phosphate <-> AMP + 2 H+ + D-fructose-1,6-bisphosphate | cytosol | 2.7.1.146 | 1590_._351_._peg_._1491 or 1590_._351_._peg_._3215 | -
rxn00554_c: CTP:D-fructose-6-phosphate 1-phosphotransferase | CTP + D-fructose-6-phosphate <-> H+ + CDP + D-fructose-1,6-bisphosphate | cytosol | 2.7.1.11 | 1590_._351_._peg_._21 or 1590_._351_._peg_._2514 | -
rxn00546_c: D-Mannitol-1-phosphate:NAD+ 5-oxidoreductase | NAD + D-mannitol-1-phosphate <-> NADH + H+ + D-fructose-6-phosphate | cytosol | 1.1.1.17 | 1590_._351_._peg_._1720 or 1590_._351_._peg_._1720 | -
rxn00559_c: D-mannose-6-phosphate aldose-ketose-isomerase | D-mannose-6-phosphate <-> D-fructose-6-phosphate | cytosol | 5.3.1.8 | 1590_._351_._peg_._3097 | -
rxn00558_c: D-glucose-6-phosphate aldose-ketose-isomerase | D-glucose-6-phosphate <-> D-fructose-6-phosphate | cytosol | 5.3.1.9 | 1590_._351_._peg_._2414 | -
rxn08936_c: Maltodextrin glucosidase (maltoheptaose) | H2O + Maltoheptaose <-> D-Glucose + Maltohexaose | cytosol | - | 1590_._351_._peg_._1460 or 1590_._351_._peg_._1668 or 1590_._351_._peg_._1682 or 1590_._351_._peg_._1685 | -
rxn09978_c: beta-glucosidase (methyl-alpha-D-glucoside) | H2O + alpha-Methyl-D-glucoside <-> D-Glucose + Methanol | cytosol | 3.2.1.21 | 1590_._351_._peg_._1462 | -
rxn09979_c: beta-glucosidase | H2O + beta-Methylglucoside <-> D-Glucose + Methanol | cytosol | 3.2.1.21 | 1590_._351_._peg_._1462 | -
rxn03462_c: Gal-beta1->3GalNAc-beta1->4Gal-beta1->4Glc-beta1->1'Cer galactohydrolase | H2O + GA1 <-> Galactose + GA2 | cytosol | 3.2.1.23 | 1590_._351_._peg_._1339 | -
rxn06752_c: rxn06752 | H2O + GM2 <-> Neu5Ac + GA2 | cytosol | 3.2.1.18 | 1590_._351_._peg_._1462 | -
rxn06394_c: rxn06394 | Neu5Ac + LacCer <-> H2O + GM3 | cytosol | 3.2.1.18 | 1590_._351_._peg_._1462 | -
rxn03467_c: rxn03467 | H2O + GT1b <-> Neu5Ac + GD1b | cytosol | 3.2.1.18 | 1590_._351_._peg_._1462 | -
rxn06760_c: rxn06760 | Neu5Ac + GM1 <-> H2O + GD1a | cytosol | 3.2.1.18 | 1590_._351_._peg_._1462 | -
rxn03185_c: rxn03185 | CMP-N-acetylneuraminate + GD1a <-> CMP + H+ + GT1b | cytosol | 2.4.99.8 | 1590_._351_._peg_._282 | -
rxn06759_c: rxn06759 | CMP-N-acetylneuraminate + GM1 <-> CMP + H+ + GD1b | cytosol | 2.4.99.8 | 1590_._351_._peg_._282 | -
rxn05814_c: ATP:nucleoside-phosphate phosphotransferase | ATP + Nucleoside phosphate <-> ADP + NDP | cytosol | 2.7.4.4 | 1590_._351_._peg_._291 | -
rxn10317_c: myristoyl-lipoteichoic acid synthesis (n=24), unlinked, D-alanine substituted | 24 ATP + 24 D-Alanine + Myristoyllipoteichoic acid (n=24), linked, unsubstituted -> 24 PPi + 24 AMP + 50 H+ + Myristoyllipoteichoic acid (n=24), linked, D-alanine substituted | cytosol | - | 1590_._351_._peg_._642 | -
rxn00953_c: L-Serine hydro-lyase (adding homocysteine) | L-Serine + Homocysteine <-> H2O + Cystathionine | cytosol | 4.2.1.22 | 1590_._351_._peg_._1739 or 1590_._351_._peg_._1739 | -
rxn08308_c: CDP-diacylglycerol synthetase (n-C14:1) | CTP + 1,2-ditetradec-7-enoyl-sn-glycerol 3-phosphate <-> PPi + H+ + CDP-1,2-ditetradec-7-enoylglycerol | cytosol | 2.7.7.41 | 1590_._351_._peg_._672 | -
rxn08971_c: NADH dehydrogenase (menaquinone-8 & 0 protons) | NADH + H+ + Menaquinone 8 -> NAD + Menaquinol 8 | cytosol | 1.6.5.3 | 1590_._351_._peg_._1788 | -
rxn08976_c: quinone reductase | NADH + H+ + 2-Demethylmenaquinone 8 <-> NAD + 2-Demethylmenaquinol 8 | cytosol | 1.6.5.2, 1.6.5.3 | 1590_._351_._peg_._1788 | -
rxn02687_c: rxn02687 | NAD + (R)-Mandelate <-> NADH + H+ + Benzoylformate | cytosol | 1.1.1.379, 1.2.1.- | 1590_._351_._peg_._2357 | -
rxn02703_c: ATP:sedoheptulose 1-phosphotransferase | ATP + Volemulose <-> ADP + Sedoheptulose 1-phosphate | cytosol | 2.7.1.3 | 1590_._351_._peg_._2836 | -
rxn08521_c: reduced-riboflavin:NAD+ oxidoreductase | NADH + 2 H+ + Riboflavin <-> NAD + Reduced riboflavin | cytosol | 1.5.1.30, 1.5.1.41 | 1590_._351_._peg_._279 | -
rxn02113_c: 2-Acetolactate carboxy-lyase | H+ + ALCTT -> CO2 + ACTN | cytosol | 4.1.1.5 | 1590_._351_._peg_._652 | -
rxn10060_c: NAD kinase (dTTP) | NAD + TTP <-> NADP + H+ + dTDP | cytosol | 2.7.1.23 | 1590_._351_._peg_._827 | -
rxn12638_c: methionyl aminopeptidase | H2O + gly-pro-L -> Glycine + L-Proline | cytosol | - | 1590_._351_._peg_._1740 or 1590_._351_._peg_._275 | -
rxn10222_c: isotetradecanoyl-phosphatidate cytidylyltransferase | CTP + 1,2-diisotetradecanoyl-sn-glycerol 3-phosphate <-> PPi + H+ + CDP-1,2-diisotetradecanoylglycerol | cytosol | 2.7.7.41 | 1590_._351_._peg_._672 | -
rxn08792_c: lactate oxidation | L-Lactate + Ubiquinone-8 -> Pyruvate + Ubiquinol-8 | cytosol | 1.1.2.3 | 1590_._351_._peg_._1040 or 1590_._351_._peg_._1829 or 1590_._351_._peg_._2585 or 1590_._351_._peg_._3126 or 1590_._351_._peg_._3248 | -
rxn02185_c: 2-Acetolactate pyruvate-lyase (carboxylating) | TPP + ALCTT <-> Pyruvate + 2-Hydroxyethyl-ThPP | cytosol | 2.2.1.6 | 1590_._351_._peg_._2509 | -
rxn03848_c: Biuret amidohydrolase | H2O + H+ + Biuret <-> CO2 + NH3 + Urea | cytosol | 3.5.1.84 | 1590_._351_._peg_._1997 or 1590_._351_._peg_._770 | -
rxn00798_c: D-ribose aldose-ketose-isomerase | D-Ribose <-> D-Ribulose | cytosol | 5.3.1.20 | 1590_._351_._peg_._329 | -
rxn10322_c: isopentadecanoyl-lipoteichoic acid synthesis (n=24), unlinked, D-alanine substituted | 24 ATP + 24 D-Alanine + Isopentadecanoyllipoteichoic acid (n=24), linked, unsubstituted -> 24 PPi + 24 AMP + 48 H+ + Isopentadecanoyllipoteichoic acid (n=24), linked, D-alanine substituted | cytosol | - | 1590_._351_._peg_._642 | -
rxn05450_c: 14-methyl-trans-pentadec-2-enoyl-ACP:NAD+ oxidoreductase (A-specific) | NADH + H+ + 14-methyl-trans-pentadec-2-enoyl-ACP -> NAD + 14-methyl-pentadecanoyl-ACP | cytosol | 1.3.1.0 | 1590_._351_._peg_._352 | -
rxn03406_c: Undecaprenyl-diphospho-N-acetylmuramoyl-(N-acetylglucosamine)- | ATP + NH3 + Undecaprenyl-diphospho-N-acetylmuramoyl-(N-acetylglucosamine)-L-alanyl-D-glutamyl-L-lysyl-D-alanyl-D-alanine -> ADP + Phosphate + H+ + Undecaprenyl-diphospho-N-acetylmuramoyl-(N-acetylglucosamine)-L-alanyl-D-glutaminyl-L-lysyl-D-alanyl-D-alanine | cytosol | 6.3.1.2 | 1590_._351_._peg_._262 | -
rxn05448_c: 10-methyl-trans-undec-2-enoyl-ACP:NAD+ oxidoreductase (A-specific) | NADH + H+ + 10-methyl-trans-undec-2-enoyl-ACP -> NAD + 10-methyl-undecanoyl-ACP | cytosol | 1.3.1.0 | 1590_._351_._peg_._352 | -
rxn05425_c: 10-methyl-undecanoyl-ACP:malonyl-[acyl-carrier-protein] C-acyltransferase (decarboxylating) | Malonyl-acyl-carrierprotein- + 10-methyl-undecanoyl-ACP -> CO2 + ACP + 12-methyl-3-oxo-tridecanoyl-ACP | cytosol | 2.3.1.0 | (1590_._351_._peg_._2933 or 1590_._351_._peg_._342) and 1590_._351_._peg_._346 | -
rxn05446_c: 6-methyl-trans-hept-2-enoyl-ACP:NAD+ oxidoreductase (A-specific) | NADH + H+ + 6-methyl-trans-hept-2-enoyl-ACP -> NAD + 6-methyl-heptanoyl-ACP | cytosol | 1.3.1.0 | 1590_._351_._peg_._352 | -
rxn05417_c: 6-methyl-heptanoyl-ACP:malonyl-[acyl-carrier-protein] C-acyltransferase (decarboxylating) | Malonyl-acyl-carrierprotein- + 6-methyl-heptanoyl-ACP -> CO2 + ACP + 8-methyl-3-oxo-nonanoyl-ACP | cytosol | 2.3.1.0 | (1590_._351_._peg_._2933 or 1590_._351_._peg_._342) and 1590_._351_._peg_._346 | -
rxn09562_c: guanylate kinase (GMP:dATP) | H+ + dATP + GMP <-> GDP + dADP | cytosol | - | 1590_._351_._peg_._291 | -
rxn03282_c: rxn03282 | NAD + 5beta-Cholestane-3alpha,7alpha,26-triol <-> NADH + H+ + 3alpha,7alpha-Dihydroxy-5beta-cholestan-26-al | cytosol | 1.1.1.1 | 1590_._351_._peg_._1493 or 1590_._351_._peg_._1805 or 1590_._351_._peg_._1951 or 1590_._351_._peg_._2097 or 1590_._351_._peg_._336 | -
rxn01259_c: Isomaltose 6-alpha-D-glucanohydrolase | H2O + Brachiose -> 2 D-Glucose | cytosol | 3.2.1.10 | 1590_._351_._peg_._1460 or 1590_._351_._peg_._1668 or 1590_._351_._peg_._1682 or 1590_._351_._peg_._1685 | -
rxn13784_c: RNA transcription | -> RNA transcription | cytosol | - | 1590_._351_._peg_._1515 and 1590_._351_._peg_._1551 and 1590_._351_._peg_._1552 and 1590_._351_._peg_._2520 and 1590_._351_._peg_._2521 and 1590_._351_._peg_._2553 and 1590_._351_._peg_._309 and 1590_._351_._peg_._608 and 1590_._351_._peg_._665 | -
rxn11684_c: farnesyl-diphosphate:farnesyl-diphosphate farnesyltransferase (4,4'-diapophytoene forming) | 2 PPi + 2 H+ + Dehydrosqualene -> 2 Farnesyldiphosphate | cytosol | 2.5.1.96 | 1590_._351_._peg_._876 | -
rxn02584_c: N-Methylhexanamide amidohydrolase | H2O + N-Methylhexanamide <-> Methanamine + Hexanoate | cytosol | 3.5.1.39 | 1590_._351_._peg_._3172 | -
rxn08306_c: CDP-diacylglycerol synthetase (n-C12:0) | CTP + 1,2-didodecanoyl-sn-glycerol 3-phosphate <-> PPi + H+ + CDP-1,2-didodecanoylglycerol | cytosol | 2.7.7.41 | 1590_._351_._peg_._672 | -
rxn02379_c: alpha-D-Hexose 1-phosphate 1,6-phosphomutase | alpha-D-Hexose 1-phosphate <-> alpha-D-Hexose 6-phosphate | cytosol | 5.4.2.2 | 1590_._351_._peg_._1545 or 1590_._351_._peg_._1574 | -
rxn05735_c: aldehyde dehydrogenase (aminoacetaldehyde, NAD) | H2O + NAD + Aminoacetaldehyde -> NADH + Glycine + 2 H+ | cytosol | - | 1590_._351_._peg_._1559 | -
rxn01133_c: Acetyl-CoA:maltose O-acetyltransferase | Acetyl-CoA + Maltose -> CoA + Acetyl-maltose | cytosol | 2.3.1.79 | 1590_._351_._peg_._1408 | -
rxn10321_c: isotetradecanoyl-lipoteichoic acid synthesis (n=24), unlinked, D-alanine substituted | 24 ATP + 24 D-Alanine + Isotetradecanoyllipoteichoic acid (n=24), linked, unsubstituted -> 24 PPi + 24 AMP + 48 H+ + Isotetradecanoyllipoteichoic acid (n=24), linked, D-alanine substituted | cytosol | - | 1590_._351_._peg_._642 | -
rxn12643_c: aminopeptidase | H2O + Ala-Leu -> L-Alanine + L-Leucine | cytosol | 3.4.13.18 | 1590_._351_._peg_._1740 or 1590_._351_._peg_._275 | -
rxn05872_c: Secondary_alcohol:NAD+ oxidoreductase | NAD + Secondary alcohol <-> NADH + H+ + Ketone | cytosol | 1.1.1.1 | 1590_._351_._peg_._1493 or 1590_._351_._peg_._1805 or 1590_._351_._peg_._1951 or 1590_._351_._peg_._2097 or 1590_._351_._peg_._336 | -
rxn10299_c: myristoyl-lipoteichoic acid synthesis (n=24), linked, glucose substituted | 24 UDP-glucose + Myristoyllipoteichoic acid (n=24), linked, unsubstituted <-> 24 UDP + Myristoyllipoteichoic acid (n=24), linked, glucose substituted | cytosol | 2.4.1.52 | 1590_._351_._peg_._1130 or 1590_._351_._peg_._3 or 1590_._351_._peg_._4 or 1590_._351_._peg_._5 | -
rxn13782_c: Protein biosynthesis | -> Protein biosynthesis | cytosol | - | (1590_._351_._peg_._2466 or 1590_._351_._peg_._405) and (1590_._351_._peg_._251 or 1590_._351_._peg_._2909) and (1590_._351_._peg_._2515 or 1590_._351_._peg_._3283) and (1590_._351_._peg_._2541 or 1590_._351_._peg_._821) and 1590_._351_._peg_._127 and 1590_._351_._peg_._1516 and 1590_._351_._peg_._1523 and 1590_._351_._peg_._1525 and 1590_._351_._peg_._1527 and 1590_._351_._peg_._1895 and 1590_._351_._peg_._205 and 1590_._351_._peg_._207 and 1590_._351_._peg_._208 and 1590_._351_._peg_._241 and 1590_._351_._peg_._242 and 1590_._351_._peg_._2523 and 1590_._351_._peg_._2524 and 1590_._351_._peg_._2527 and 1590_._351_._peg_._2528 and 1590_._351_._peg_._2529 and 1590_._351_._peg_._2530 and 1590_._351_._peg_._2531 and 1590_._351_._peg_._2532 and 1590_._351_._peg_._2533 and 1590_._351_._peg_._2534 and 1590_._351_._peg_._2535 and 1590_._351_._peg_._2536 and 1590_._351_._peg_._2537 and 1590_._351_._peg_._2538 and 1590_._351_._peg_._2539 and 1590_._351_._peg_._2540 and 1590_._351_._peg_._2542 and 1590_._351_._peg_._2543 and 1590_._351_._peg_._2544 and 1590_._351_._peg_._2545 and 1590_._351_._peg_._2546 and 1590_._351_._peg_._2547 and 1590_._351_._peg_._2551 and 1590_._351_._peg_._2552 and 1590_._351_._peg_._2554 and 1590_._351_._peg_._2566 and 1590_._351_._peg_._2567 and 1590_._351_._peg_._2626 and 1590_._351_._peg_._2627 and 1590_._351_._peg_._2628 and 1590_._351_._peg_._272 and 1590_._351_._peg_._274 and 1590_._351_._peg_._2903 and 1590_._351_._peg_._2904 and 1590_._351_._peg_._2914 and 1590_._351_._peg_._2915 and 1590_._351_._peg_._295 and 1590_._351_._peg_._303 and 1590_._351_._peg_._314 and 1590_._351_._peg_._3147 and 1590_._351_._peg_._3155 and 1590_._351_._peg_._318 and 1590_._351_._peg_._3191 and 1590_._351_._peg_._3236 and 1590_._351_._peg_._3241 and 1590_._351_._peg_._3274 and 1590_._351_._peg_._3310 and 1590_._351_._peg_._3329 and 1590_._351_._peg_._610 and 1590_._351_._peg_._611 and 1590_._351_._peg_._618 and 1590_._351_._peg_._625 and 1590_._351_._peg_._626 and 1590_._351_._peg_._677 and 1590_._351_._peg_._744 and 1590_._351_._peg_._745 and 1590_._351_._peg_._798 and 1590_._351_._peg_._9 | -
rxn05734_c: aldehyde dehydrogenase (glyoxylate, NAD) | H2O + NAD + Glyoxalate <-> NADH + 2 H+ + Oxalate | cytosol | - | 1590_._351_._peg_._1559 | -
rxn08310_c: CDP-diacylglycerol synthetase (n-C16:1) | CTP + 1,2-dihexadec-9-enoyl-sn-glycerol 3-phosphate <-> PPi + H+ + CDP-1,2-dihexadec-9-enoylglycerol | cytosol | 2.7.7.41 | 1590_._351_._peg_._672 | -
rxn10224_c: anteisopentadecanoyl-phosphatidate cytidylyltransferase | CTP + 1,2-dianteisopentadecanoyl-sn-glycerol 3-phosphate <-> PPi + H+ + CDP-1,2-dianteisopentadecanoylglycerol | cytosol | 2.7.7.41 | 1590_._351_._peg_._672 | -
rxn10316_c: palmitoyl-lipoteichoic acid synthesis (n=24), unlinked, D-alanine substituted | 24 ATP + 24 D-Alanine + Palmitoyllipoteichoic acid (n=24), linked, unsubstituted -> 24 PPi + 24 AMP + 48 H+ + Palmitoyllipoteichoic acid (n=24), linked, D-alanine substituted | cytosol | - | 1590_._351_._peg_._642 | -
rxn10324_c: isohexadecanoyl-lipoteichoic acid synthesis (n=24), unlinked, D-alanine substituted | 24 ATP + 24 D-Alanine + Isohexadecanoyllipoteichoic acid (n=24), linked, unsubstituted -> 24 PPi + 24 AMP + 48 H+ + Isohexadecanoyllipoteichoic acid (n=24), linked, D-alanine substituted | cytosol | - | 1590_._351_._peg_._642 | -
rxn09989_c: Maltodextrin glucosidase (dextrin) | 5 H2O + Dextrin -> 6 D-Glucose | cytosol | - | 1590_._351_._peg_._1460 or 1590_._351_._peg_._1668 or 1590_._351_._peg_._1682 or 1590_._351_._peg_._1685 | -
rxn10305_c: anteisopentadecanoyl-lipoteichoic acid synthesis (n=24), linked, glucose substituted | 24 UDP-glucose + Anteisopentadecanoyllipoteichoic acid (n=24), linked, unsubstituted <-> 24 UDP + Anteisopentadecanoyllipoteichoic acid (n=24), linked, glucose substituted | cytosol | 2.4.1.52 | 1590_._351_._peg_._1130 or 1590_._351_._peg_._3 or 1590_._351_._peg_._4 or 1590_._351_._peg_._5 | -
rxn02737_c: UDPglucosamine 4-epimerase | UDP-glucosamine <-> UDP-galactosamine | cytosol | 5.1.3.16 | 1590_._351_._peg_._1350 or 1590_._351_._peg_._2881 or 1590_._351_._peg_._725 | -
rxn08025_c: Arbutin 6-phosphate glucohydrolase | H2O + Arbutin-6P <-> D-glucose-6-phosphate + Quinol | cytosol | 3.2.1.86 | 1590_._351_._peg_._136 or 1590_._351_._peg_._1379 or 1590_._351_._peg_._1382 or 1590_._351_._peg_._1383 or 1590_._351_._peg_._2061 or 1590_._351_._peg_._2165 or 1590_._351_._peg_._2194 or 1590_._351_._peg_._2195 or 1590_._351_._peg_._3323 | -
rxn04020_c: trehalose 6-phosphate:phosphate b-D-glucosyltransferase | Phosphate + Trehalose 6-phosphate <-> D-glucose-6-phosphate + beta-D-Glucose 1-phosphate | cytosol | 2.4.1.216 | 1590_._351_._peg_._1546 | -
rxn09992_c: 6-phospho-beta-glucosidase | H2O + Salicin-6P -> D-glucose-6-phosphate + Saligenin | cytosol | - | 1590_._351_._peg_._136 or 1590_._351_._peg_._1379 or 1590_._351_._peg_._1382 or 1590_._351_._peg_._1383 or 1590_._351_._peg_._2061 or 1590_._351_._peg_._2165 or 1590_._351_._peg_._2194 or 1590_._351_._peg_._2195 or 1590_._351_._peg_._3323 | -
rxn00265_c: citrate oxaloacetate-lyase (forming acetate from the pro-S carboxymethyl group of citrate) | Citrate <-> Acetate + Oxaloacetate | cytosol | 4.1.3.6 | 1590_._351_._peg_._2591 or 1590_._351_._peg_._2592 or 1590_._351_._peg_._2590 | -
rxn01754_c: ATP:erythritol 4-phosphotransferase | ATP + Phycite <-> ADP + D-Erythritol 4-phosphate | cytosol | 2.7.1.27 | 1590_._351_._peg_._1846 or 1590_._351_._peg_._2772 or 1590_._351_._peg_._2773 | -
rxn05460_c: 3-Oxooctodecanoyl-ACP:malonyl-[acyl-carrier-protein] C-acyltransferase (decarboxylating) | hexadecanoyl-acp + Malonyl-acyl-carrierprotein- -> CO2 + ACP + 3-Oxooctodecanoyl-ACP | cytosol | 2.3.1.0 | (1590_._351_._peg_._2933 or 1590_._351_._peg_._342) and 1590_._351_._peg_._346 | -
rxn04132_c: rxn04132 | H2O + 5-Hydroxyisourate -> CO2 + H+ + (R)-Allantoin | cytosol | - | - | -
rxn08793_c: L-Lactate dehydrogenase (menaquinone) | L-Lactate + Menaquinone 8 -> Pyruvate + Menaquinol 8 | cytosol | 1.1.2.3 | 1590_._351_._peg_._1040 or 1590_._351_._peg_._1829 or 1590_._351_._peg_._2585 or 1590_._351_._peg_._3126 or 1590_._351_._peg_._3248 | -
rxn10323_c: anteisopentadecanoyl-lipoteichoic acid synthesis (n=24), unlinked, D-alanine substituted | 24 ATP + 24 D-Alanine + Anteisopentadecanoyllipoteichoic acid (n=24), linked, unsubstituted -> 24 PPi + 24 AMP + 47 H+ + Anteisopentadecanoyllipoteichoic acid (n=24), linked, D-alanine substituted | cytosol | - | 1590_._351_._peg_._642 | -
rxn03378_c: Se-Adenosylselenohomocysteine hydrolase | H2O + Se-Adenosylselenohomocysteine <-> Adenosine + Selenohomocysteine | cytosol | 3.3.1.1 | 1590_._351_._peg_._333 | -
rxn03380_c: L-Serine hydro-lyase (adding homocysteine) | L-Serine + Selenohomocysteine <-> H2O + Selenocystathionine | cytosol | 4.2.1.22 | 1590_._351_._peg_._1739 | -
rxn06197_c: ATP:protein-L-histidine N(pi)-phosphotransferase | ATP + Protein histidine <-> ADP + H+ + Protein N-pros-phosphohistidine | cytosol | 2.7.13.1 | 1590_._351_._peg_._1701 or 1590_._351_._peg_._1785 or 1590_._351_._peg_._3223 | -
rxn10303_c: isotetradecanoyl-lipoteichoic acid synthesis (n=24), linked, glucose substituted | 24 UDP-glucose + Isotetradecanoyllipoteichoic acid (n=24), linked, unsubstituted <-> 24 UDP + Isotetradecanoyllipoteichoic acid (n=24), linked, glucose substituted | cytosol | 2.4.1.52 | 1590_._351_._peg_._1130 or 1590_._351_._peg_._3 or 1590_._351_._peg_._4 or 1590_._351_._peg_._5 | -
rxn08312_c: CDP-diacylglycerol synthetase (n-C18:1) | CTP + 1,2-dioctadec-11-enoyl-sn-glycerol 3-phosphate <-> PPi + H+ + CDP-1,2-dioctadec-11-enoylglycerol | cytosol | 2.7.7.41 | 1590_._351_._peg_._672 | -
rxn06750_c: rxn06750 | CMP-N-acetylneuraminate + GM2 <-> CMP + H+ + GD2 | cytosol | 2.4.99.8 | 1590_._351_._peg_._282 | -
rxn08309_c: CDP-diacylglycerol synthetase (n-C16:0) | CTP + 1,2-dihexadecanoyl-sn-glycerol 3-phosphate <-> PPi + H+ + CDP-1,2-dihexadecanoylglycerol | cytosol | 2.7.7.41 | 1590_._351_._peg_._672 | -
rxn03892_c: PPTT | Isopentenyldiphosphate + pendp -> PPi + H+ + all-trans-Hexaprenyl diphosphate | cytosol | 2.5.1.-, 2.5.1.33 | (1590_._351_._peg_._2555 or 1590_._351_._peg_._2616) or 1590_._351_._peg_._2556 | -
rxn03891_c: trans-hexaprenyltranstransferase | Isopentenyldiphosphate + all-trans-Hexaprenyl diphosphate -> PPi + H+ + all-trans-Heptaprenyl diphosphate | cytosol | 2.5.1.-, 2.5.1.30 | (1590_._351_._peg_._2555 or 1590_._351_._peg_._2616) and 1590_._351_._peg_._2556 | -
rxn12008_c: rxn12008 | Isopentenyldiphosphate + all-trans-Heptaprenyl diphosphate -> PPi + H+ + Farnesylfarnesylgeraniol | cytosol | 2.5.1.- | - | -
rxn05445_c: 4-methyl-trans-pent-2-enoyl-ACP:NAD+ oxidoreductase (A-specific) | NADH + H+ + 4-methyl-trans-pent-2-enoyl-ACP -> NAD + 4-methyl-pentanoyl-ACP | cytosol | 1.3.1.0 | 1590_._351_._peg_._352 | -
rxn05413_c: 4-methyl-pentanoyl-ACP:malonyl-[acyl-carrier-protein] C-acyltransferase (decarboxylating) | Malonyl-acyl-carrierprotein- + 4-methyl-pentanoyl-ACP -> CO2 + ACP + 6-methyl-3-oxo-heptanoyl-ACP | cytosol | 2.3.1.0 | (1590_._351_._peg_._2933 or 1590_._351_._peg_._342) and 1590_._351_._peg_._346 | -
rxn05449_c: 12-methyl-trans-tridec-2-enoyl-ACP:NAD+ oxidoreductase (A-specific) | NADH + H+ + 12-methyl-trans-tridec-2-enoyl-ACP -> NAD + 12-methyl-tridecanoyl-ACP | cytosol | 1.3.1.0 | 1590_._351_._peg_._352 | -
rxn05429_c: 12-methyl-tridecanoyl-ACP:malonyl-[acyl-carrier-protein] C-acyltransferase (decarboxylating) | Malonyl-acyl-carrierprotein- + 12-methyl-tridecanoyl-ACP -> CO2 + ACP + 14-methyl-3-oxo-pentadecanoyl-ACP | cytosol | 2.3.1.0 | (1590_._351_._peg_._2933 or 1590_._351_._peg_._342) and 1590_._351_._peg_._346 | -
rxn06870_c: [Protein]-L-serine epimerase | Protein serine <-> [Protein]-D-serine | cytosol | 5.1.1.16 | 1590_._351_._peg_._3199 | -
rxn00773_c: ADP:D-ribose-5-phosphate adenylyltransferase | ADP + ribose-5-phosphate <-> Phosphate + ADPribose | cytosol | 2.7.7.35 | 1590_._351_._peg_._1038 | -
rxn06728_c: CMP-N-acetylneuraminate:alpha-N-acetylneuraminyl-2,3-beta-D-galactoside alpha-2,8-N-acetylneuraminyltransferase | CMP-N-acetylneuraminate + alpha-N-Acetylneuraminyl-2,3-beta-D-galactosyl-R <-> CMP + H+ + alpha-N-Acetylneuraminyl-2,8-alpha-N-acetylneuraminyl-2,3-beta-D- galactosyl-R | cytosol | 2.4.99.8 | 1590_._351_._peg_._282 | -
rxn10306_c: isohexadecanoyl-lipoteichoic acid synthesis (n=24), linked, glucose substituted | 24 UDP-glucose + Isohexadecanoyllipoteichoic acid (n=24), linked, unsubstituted <-> 24 UDP + Isohexadecanoyllipoteichoic acid (n=24), linked, glucose substituted | cytosol | 2.4.1.52 | 1590_._351_._peg_._1130 or 1590_._351_._peg_._3 or 1590_._351_._peg_._4 or 1590_._351_._peg_._5 | -
rxn02391_c: Lysolecithin 2,3-acylmutase | 3-Lysolecithin <-> 2-Lysolecithin | cytosol | 5.4.1.1 | 1590_._351_._peg_._2758 | -
rxn06322_c: ADP:alpha-D-aldose-1-phosphate adenylyltransferase | ADP + beta-L-Aldose 1-phosphate <-> Phosphate + H+ + ADP-aldose | cytosol | 2.7.7.36 | 1590_._351_._peg_._117 | -
rxn10223_c: isopentadecanoyl-phosphatidate cytidylyltransferase | CTP + 1,2-diisopentadecanoyl-sn-glycerol 3-phosphate <-> PPi + H+ + CDP-1,2-diisopentadecanoylglycerol | cytosol | 2.7.7.41 | 1590_._351_._peg_._672 | -
rxn01241_c: Dihydrolipoamide:NAD+ oxidoreductase | NAD + Dihydrolipoamide <-> NADH + H+ + Lipoamide | cytosol | 1.8.1.4 | 1590_._351_._peg_._766 | -
rxn00608_c: 6-phospho-beta-D-glucosyl-(1->4)-D-glucose 6-phosphoglucohydrolase | H2O + cellobiose 6-phoshate -> D-Glucose + D-glucose-6-phosphate | cytosol | 3.2.1.86 | (1590_._351_._peg_._136 or 1590_._351_._peg_._1379 or 1590_._351_._peg_._1382 or 1590_._351_._peg_._1383 or 1590_._351_._peg_._2061 or 1590_._351_._peg_._2165 or 1590_._351_._peg_._2194 or 1590_._351_._peg_._2195 or 1590_._351_._peg_._3323) or (1590_._351_._peg_._136 or 1590_._351_._peg_._1379 or 1590_._351_._peg_._1382 or 1590_._351_._peg_._1383 or 1590_._351_._peg_._2061 or 1590_._351_._peg_._2165 or 1590_._351_._peg_._2194 or 1590_._351_._peg_._2195 or 1590_._351_._peg_._3323) | -
rxn05447_c: 8-methyl-trans-non-2-enoyl-ACP:NAD+ oxidoreductase (A-specific) | NADH + H+ + 8-methyl-trans-non-2-enoyl-ACP -> NAD + 8-methyl-nonanoyl-ACP | cytosol | 1.3.1.0 | 1590_._351_._peg_._352 | -
rxn05421_c: 8-methyl-nonanoyl-ACP:malonyl-[acyl-carrier-protein] C-acyltransferase (decarboxylating) | Malonyl-acyl-carrierprotein- + 8-methyl-nonanoyl-ACP -> CO2 + ACP + 10-methyl-3-oxo-undecanoyl-ACP | cytosol | 2.3.1.0 | (1590_._351_._peg_._2933 or 1590_._351_._peg_._342) and 1590_._351_._peg_._346 | -
rxn03409_c: Undecaprenyl-diphospho-N-acetylmuramoyl-(N-acetylglucosamine)- | ATP + NH3 + Undecaprenyl-diphospho-N-acetylmuramoyl--N-acetylglucosamine-L-ala-D-glu-meso-2-6-diaminopimeloyl-D-ala-D-ala -> ADP + Phosphate + H+ + Undecaprenyl-diphospho-N-acetylmuramoyl-(N-acetylglucosamine)-L-alanyl-D-glutaminyl-meso-2,6-diaminopimeloyl-D-alanyl-D-alanine | cytosol | 6.3.1.2 | 1590_._351_._peg_._262 | -
rxn10052_c: adenylate kinase (Inorganic triphosphate) | AMP + Triphosphate <-> ADP + PPi | cytosol | - | 1590_._351_._peg_._2549 | -
rxn04133_c: rxn04133 | H2O + 5-Hydroxyisourate -> CO2 + H+ + Allantoin | cytosol | - | - | -
rxn00231_c: Acetamide amidohydrolase | H2O + Acetamide -> NH3 + Acetate | cytosol | 3.5.1.4 | 1590_._351_._peg_._3330 | -
rxn09296_c: hydrogen peroxide reductase (thioredoxin) | H2O2 + trdrd -> 2 H2O + trdox | cytosol | 1.11.1.- | Thioredoxin or Thioredoxin or Thioredoxin or Thioredoxin | -
rxn05464_c: trans-Octodec-2-enoyl-ACP:NAD+ oxidoreductase (A-specific) | NADH + H+ + trans-Octodec-2-enoyl-ACP -> NAD + Octodecanoyl-ACP | cytosol | 1.3.1.0 | 1590_._351_._peg_._352 | -
rxn08307_c: CDP-diacylglycerol synthetase (n-C14:0) | CTP + 1,2-ditetradecanoyl-sn-glycerol 3-phosphate <-> PPi + H+ + CDP-1,2-ditetradecanoylglycerol | cytosol | 2.7.7.41 | 1590_._351_._peg_._672 | -
rxn00905_c: 2-dehydropantoate formaldehyde-lyase (3-methyl-2-oxobutanoate-forming) | 2-Dehydropantoate <-> Formaldehyde + 3-Methyl-2-oxobutanoate | cytosol | 2.1.2.11, 4.1.2.12 | 1590_._351_._peg_._2246 | -
rxn03618_c: formaldehyde:NAD+ oxidoreductase (mycothiol-formylating) | NAD + Formaldehyde + Mycothiol <-> NADH + H+ + S-Formylmycothiol | cytosol | 1.2.1.-, 1.2.1.66 | 1590_._351_._peg_._2357 | -
rxn11584_c: rxn11584 | H2O + Aryl dialkyl phosphate <-> H+ + Phenol + Dialkyl phosphate | cytosol | 3.1.8.1 | 1590_._351_._peg_._2879 | -
rxn08815_c: Lysophospholipase L1 (2-acylglycerophosphoglycerol, n-C18:0) (periplasm) | H+ + ocdca + Glycerophosphoglycerol -> H2O + 1-Acyl-sn-glycero-3-phosphoglycerol octadecanoyl | cytosol | 3.1.1.5 | - | -
rxn09163_c: Phospholipase A2 (phosphatidylglycerol, n-C18:0) (periplasm) | H+ + ocdca + 1-Acyl-sn-glycero-3-phosphoglycerol octadecanoyl -> H2O + Phosphatidylglycerol dioctadecanoyl | cytosol | 3.1.1.4 | - | -
rxn10336_c: stearoyl-cardiolipin synthase | 2 Phosphatidylglycerol dioctadecanoyl -> Glycerol + Stearoylcardiolipin (B. subtilis) | cytosol | - | - | -
rxn12224_c: 2-octaprenyl-6-methoxyphenol hydroxylase | O2 + 2-Octaprenyl-6-methoxyphenol -> H2O + 2-Octaprenyl-6-methoxy-1,4-benzoquinone | cytosol | - | - | -
rxn08843_c: Lysophospholipase L2 (2-acylglycerophosphoethanolamine, n-C18:0) | H+ + Glycerophosphoethanolamine + ocdca -> H2O + 2-Acyl-sn-glycero-3-phosphoethanolamine (n-C18:0) | cytosol | 3.1.1.5 | - | -
rxn09135_c: Phospholipase A1 (phosphatidylethanolamine, n-C18:0) (periplasm) | H+ + ocdca + 2-Acyl-sn-glycero-3-phosphoethanolamine (n-C18:0) -> H2O + phosphatidylethanolamine dioctadecanoyl | cytosol | 3.1.1.32 | - | -
rxn10197_c: TECA4S | H2O + 30 UDP-glucose + 30 UDP-N-acetyl-D-galactosamine -> 30 UDP + 30 H+ + 30 UMP + tcam | cytosol | - | - | -
rxn12225_c: 2-octaprenylphenol hydroxylase | O2 + 2 2-Octaprenylphenol -> 2 2-Octaprenyl-6-hydroxyphenol | cytosol | - | - | -
rxn10192_c: CDP-glycerol:poly(glycerophosphate) glycerophosphotransferase | 45 CDPglycerol + N-Acetyl-beta-D-mannosaminyl-1,4-N-acetyl-D- glucosaminyldiphosphoundecaprenol -> 45 CMP + 45 H+ + Prenol-45n teichoic acid | cytosol | 2.7.8.12 | - | -
rxn10193_c: Poly(glycerol-phosphate) alpha-glucosyltransferase | 45 UDP-glucose + Prenol-45n teichoic acid <-> 45 UDP + Prenol-45n teichoic acid-glucose substituted | cytosol | 2.4.1.52 | 1590_._351_._peg_._1130 or 1590_._351_._peg_._3 or 1590_._351_._peg_._4 or 1590_._351_._peg_._5 | -
rxn10191_c: D-alanine-poly(phosphoribitol) ligase | 45 ATP + 45 D-Alanine + Prenol-45n teichoic acid -> 45 PPi + 45 AMP + 90 H+ + Prenol-45n teichoic acid-alanine substituted | cytosol | 6.1.1.13 | 1590_._351_._peg_._642 and 1590_._351_._peg_._644 and 1590_._351_._peg_._645 | -
rxn00137_c: Adenosine 3',5'-bisphosphate 3'-phosphohydrolase | H2O + Adenosine 3-5-bisphosphate -> Phosphate + AMP | cytosol | 3.1.3.7 | - | -
rxn11944_c: Methyltransferase | S-Adenosyl-L-methionine + Tetrahydropteroyltri-L-glutamate -> S-Adenosyl-homocysteine + H+ + 5-Methyltetrahydropteroyltri-L-glutamate | cytosol | 2.1.1.- | 1590_._351_._peg_._115 or 1590_._351_._peg_._507 | -
rxn06372_c: S-Adenosyl-L-methionine:unsaturated-phospholipid methyltransferase (methenylating) | S-Adenosyl-L-methionine + Phospholipid olefinic fatty acid <-> S-Adenosyl-homocysteine + H+ + Phospholipid methylene fatty acid | cytosol | 2.1.1.16 | 1590_._351_._peg_._1309 | -
rxn13661_c: S-adenosylmethione:2-demthylmenaquinone methyltransferase (menaquinone 7) | S-Adenosyl-homocysteine + H+ + Menaquinone 7 -> S-Adenosyl-L-methionine + 2dmmq7 | cytosol | - | - | -
rxn05267_c: 1,4-dihydroxy-2-naphthoate octaprenyltransferase | NADH + CO2 + PPi + H+ + 2dmmq7 -> NAD + 1-4-Dihydroxy-2-naphthoate + all-trans-Heptaprenyl diphosphate | cytosol | - | - | -
rxn12158_c: ADP:alpha-D-aldose-1-phosphate adenylyltransferase | ADP + Glucose-1-phosphate <-> Phosphate + ADPglucose | cytosol | 2.7.7.36 | 1590_._351_._peg_._117 | -
rxn08615_c: glycogen synthase (ADPGlc) | ADPglucose + glycogen(n-1) <-> ADP + Glycogen | cytosol | 2.4.1.21 | 1590_._351_._peg_._1540 | -
rxn05740_c: 1,4-alpha-glucan-branching enzyme | Phosphate + Glycogen <-> Glucose-1-phosphate + glycogen(n-1) | cytosol | - | 1590_._351_._peg_._1541 | -
rxn06672_c: biotin-carboxyl-carrier-protein:carbon-dioxide ligase (ADP-forming) | ATP + H2CO3 + Holo-[carboxylase] <-> ADP + Phosphate + H+ + Carboxybiotin-carboxyl-carrier protein | cytosol | 6.3.4.14 | (1590_._351_._peg_._1813 or 1590_._351_._peg_._2791) and (1590_._351_._peg_._2931 or 1590_._351_._peg_._349) | -
rxn06673_c: Acetyl-CoA:carbon-dioxide ligase (ADP-forming) | Acetyl-CoA + Carboxybiotin-carboxyl-carrier protein -> Malonyl-CoA + Holo-[carboxylase] | cytosol | 6.4.1.2 | (1590_._351_._peg_._2929 or 1590_._351_._peg_._351) and (1590_._351_._peg_._2930 or 1590_._351_._peg_._350) | -